glucosylglycerol biosynthesis in an organism or community that the file does not name
Subsystem of GCA_009680455.1 (dienerlab/2026_strain_course), a genome-scale metabolic model of an organism or community that the file does not name. It holds 8 reactions and 5 genes.

1. sn-Glycerol-3-phosphate:NAD+ 2-oxidoreductase, EC 1.1.1.94
   H+ + NADH + Glycerone-phosphate => NAD + Glycerol-3-phosphate  (cytosol)
   Genes: WKRD01000005_1_179

2. sn-Glycerol-3-phosphate:NADP+ 2-oxidoreductase, EC 1.1.1.94
   H+ + NADPH + Glycerone-phosphate => NADP + Glycerol-3-phosphate  (cytosol)
   Genes: WKRD01000005_1_179

3. ATP:alpha-D-glucose-1-phosphate adenylyltransferase, EC 2.7.7.27
   ATP + Glucose-1-phosphate <=> PPi + ADPglucose  (cytosol)
   Genes: WKRD01000008_1_47 or WKRD01000008_1_48

4. alpha-D-Glucose 1-phosphate 1,6-phosphomutase, EC 5.4.2.2
   Glucose-1-phosphate <=> D-glucose-6-phosphate  (cytosol)
   Genes: WKRD01000006_1_123

5. D-Ribose 1,5-phosphomutase, EC 5.4.2.2
   Ribose 1-phosphate <=> ribose-5-phosphate  (cytosol)
   Genes: WKRD01000005_1_251 or WKRD01000006_1_123

6. alpha-D-Hexose 1-phosphate 1,6-phosphomutase, EC 5.4.2.2
   alpha-D-Hexose 1-phosphate <=> alpha-D-Hexose 6-phosphate  (cytosol)
   Genes: WKRD01000006_1_123

7. alpha-D-glucose 1,6-phosphomutase, EC 5.4.2.2
   Glucose-1-phosphate <=> beta-D-Glucose 6-phosphate  (cytosol)
   Genes: WKRD01000006_1_123

8. D-Ribose 1,5-phosphomutase, EC 5.4.2.2
   Ribose 1-phosphate <=> alpha-D-Ribose 5-phosphate  (cytosol)
   Genes: WKRD01000005_1_251 or WKRD01000006_1_123

Genes: WKRD01000005_1_179, WKRD01000008_1_47, WKRD01000008_1_48, WKRD01000006_1_123, WKRD01000005_1_251